allFastcore_output (diCenzo-GC/Tn-Core): Amino sugar and nucleotide sugar metabolism
Organism: an organism or community that the file does not name
6 reactions and 7 genes.
The model file names no subsystems; reactions are grouped by the subsystem or pathway that their identifiers have in BiGG, VMH, KEGG or MetaCyc, so a group may be only a fragment of its pathway.

- D-Glucosamine1-phosphate + Acetyl-CoA → H+ + CoA + N-Acetyl-D-glucosamine1-phosphate in the cytosol. Acetyl-CoA:D-glucosamine-1-phosphate N-acetyltransferase (EC 2.3.1.157), encoded by smc00232 and smc00232. PROTEIN_ASSOCIATION:(glmU and glmU);KEGG_RID:R05332;PROTEIN_CLASS:2.3.1.4
- N-Acetyl-D-glucosamine1-phosphate + UTP ⇌ PPi + UDP-N-acetylglucosamine in the cytosol. UTP:N-acetyl-alpha-D-glucosamine-1-phosphate uridylyltransferase (EC 2.7.7.23), encoded by smc00232 and smc00232. PROTEIN_ASSOCIATION:(glmU and glmU);KEGG_RID:R00416;PROTEIN_CLASS:2.7.7.23
- UDP-N-acetylglucosamine + Phosphoenolpyruvate → H+ + Phosphate + UDP-N-acetylglucosamine enolpyruvate in the cytosol. Phosphoenolpyruvate:UDP-N-acetyl-D-glucosamine (EC 2.5.1.7), encoded by smc02305. PROTEIN_ASSOCIATION:murA;KEGG_RID:R00660;PROTEIN_CLASS:2.5.1.7
- NADP + UDP-MurNAc ⇌ H+ + NADPH + UDP-N-acetylglucosamine enolpyruvate in the cytosol. UDP-N-acetylmuramate:NADP+ oxidoreductase (EC 1.1.1.158, 1.3.1.98), encoded by smc01868. PROTEIN_ASSOCIATION:murB;KEGG_RID:R03192;PROTEIN_CLASS:1.1.1.158
- D-Glucosamine1-phosphate ⇌ D-Glucosamine phosphate in the cytosol. D-Glucosamine 1-phosphate 1,6-phosphomutase (EC 5.4.2.10), encoded by smb21081 or smc00637. PROTEIN_ASSOCIATION:(manB or glmM);KEGG_RID:R02060;PROTEIN_CLASS:5.4.2.2
- H2O + D-Glucosamine phosphate → D-fructose-6-phosphate + NH3 in the cytosol. D-Glucosamine-6-phosphate ketol-isomerase(deaminating) (EC 3.5.99.6), encoded by smb21218 or smc02877. PROTEIN_ASSOCIATION:(smb21218 or smc02877);KEGG_RID:R00765;PROTEIN_CLASS:3.5.99.6